A KEGG organism pathway
Organism: Telluria mixta (Prokaryotes > Bacteria > Betaproteobacteria > Telluria) (part 6 of 10)
The steps and any description are KEGG's general ones. This genome's genes are matched to them by orthology.

## Reaction sequence 92 (genes listed for only part of it)
(1) Tetrahydrofolate <=> 5,10-Methylenetetrahydrofolate. Reaction R00945 (P0M04_32510), as in step 1 of reaction sequence 81.
(2) 5,10-Methylenetetrahydrofolate <=> 5,10-Methenyltetrahydrofolate. 5,10-Methylenetetrahydrofolate + NADP+ <=> 5,10-Methenyltetrahydrofolate + NADPH (R01220, EC 1.5.1.5). Catalysed by methylenetetrahydrofolate dehydrogenase (NADP+) / methenyltetrahydrofolate cyclohydrolase: folD (P0M04_14260).
(3) 5,10-Methenyltetrahydrofolate <=> 10-Formyltetrahydrofolate. 5,10-Methenyltetrahydrofolate + H2O <=> 10-Formyltetrahydrofolate + H+ (R01655, EC 3.5.4.9). Catalysed by methylenetetrahydrofolate dehydrogenase (NADP+) / methenyltetrahydrofolate cyclohydrolase: folD.
(4) 10-Formyltetrahydrofolate <=> Tetrahydrofolate. Reaction R00943. No gene is listed for this step.

## Reaction sequence 93 (genes listed for only part of it)
(1) L-Valine <=> 3-Methyl-2-oxobutanoic acid. Reaction R01214 (P0M04_32225), as in step 5 of reaction sequence 6.
(2) 3-Methyl-2-oxobutanoic acid <=> 2-Dehydropantoate. 5,10-Methylenetetrahydrofolate + 3-Methyl-2-oxobutanoic acid + H2O <=> Tetrahydrofolate + 2-Dehydropantoate (R01226, EC 2.1.2.11). Catalysed by 3-methyl-2-oxobutanoate hydroxymethyltransferase: panB (P0M04_11645).
(3) 2-Dehydropantoate <=> (R)-Pantoate. Reaction R02472. No gene is listed for this step.
(4) New starting compound: L-Aspartate <=> beta-Alanine. Reaction R00489. No gene is listed for this step.
(5) (R)-Pantoate + beta-Alanine <=> Pantothenate. ATP + (R)-Pantoate + beta-Alanine <=> AMP + Diphosphate + Pantothenate (R02473, EC 6.3.2.1). Catalysed by pantoate--beta-alanine ligase: panC (P0M04_18900).

## Reaction sequence 94 (genes listed for only part of it)
(1) Sulfate <=> Adenylyl sulfate. ATP + Sulfate <=> Diphosphate + Adenylyl sulfate (R00529, EC 2.7.7.4). Catalysed by sulfate adenylyltransferase subunit 1: P0M04_00065; sulfate adenylyltransferase subunit 2: cysD (P0M04_00060).
(2) Adenylyl sulfate <=> 3'-Phosphoadenylyl sulfate. Reaction R00509. No gene is listed for this step.
(3) 3'-Phosphoadenylyl sulfate <=> Sulfite. Thioredoxin + 3'-Phosphoadenylyl sulfate <=> Thioredoxin disulfide + Sulfite + Adenosine 3',5'-bisphosphate (R02021, EC 1.8.4.8). Catalysed by phosphoadenosine phosphosulfate reductase: P0M04_00055.
(4) Sulfite <=> Hydrogen sulfide. Hydrogen sulfide + 3 NADP+ + 3 H2O <=> Sulfite + 3 NADPH + 3 H+ (R00858, EC 1.8.1.2). Catalysed by sulfite reductase (NADPH) flavoprotein alpha-component: P0M04_17365; sulfite reductase (NADPH) hemoprotein beta-component: P0M04_00045.

## Reaction sequence 95 (genes listed for only part of it)
(1) Pyruvate <=> (R)-2-Methylmalate. Reaction R07399. No gene is listed for this step.
(2) (R)-2-Methylmalate <=> 2-Methylmaleate. (R)-2-Methylmalate <=> 2-Methylmaleate + H2O (R03896, EC 4.2.1.35). Catalysed by 3-isopropylmalate/(R)-2-methylmalate dehydratase large subunit: leuC; 3-isopropylmalate/(R)-2-methylmalate dehydratase small subunit: leuD.
(3) 2-Methylmaleate <=> D-erythro-3-Methylmalate. 2-Methylmaleate + H2O <=> D-erythro-3-Methylmalate (R03898, EC 4.2.1.35). Catalysed by 3-isopropylmalate/(R)-2-methylmalate dehydratase large subunit: leuC; 3-isopropylmalate/(R)-2-methylmalate dehydratase small subunit: leuD.
(4) D-erythro-3-Methylmalate <=> 2-Oxobutanoate. 2-Oxobutanoate + CO2 + NADH + H+ <=> D-erythro-3-Methylmalate + NAD+ (R00994, EC 1.1.1.85). Catalysed by 3-isopropylmalate dehydrogenase: leuB.

## Reaction sequence 96 (genes listed for only part of it)
(1) UDP-glucose <=> UDP-glucuronate. Reaction R00286 (P0M04_00720, P0M04_08455), as in step 1 of reaction sequence 70.
(2) UDP-glucuronate <=> UDP-L-Ara4O. Reaction R07658. No gene is listed for this step.
(3) UDP-L-Ara4O <=> UDP-L-Ara4N. Reaction R07659. No gene is listed for this step.
(4) UDP-L-Ara4N <=> UDP-L-Ara4FN. Reaction R07660. No gene is listed for this step.
(5) UDP-L-Ara4FN <=> Undecaprenyl phosphate alpha-L-Ara4FN. UDP-L-Ara4FN + di-trans,poly-cis-Undecaprenyl phosphate <=> Undecaprenyl phosphate alpha-L-Ara4FN + UDP (R07661, EC 2.4.2.53). Catalysed by undecaprenyl-phosphate 4-deoxy-4-formamido-L-arabinose transferase: P0M04_16845.
(6) Undecaprenyl phosphate alpha-L-Ara4FN <=> Undecaprenyl phosphate alpha-L-Ara4N. Undecaprenyl phosphate alpha-L-Ara4FN + H2O <=> Undecaprenyl phosphate alpha-L-Ara4N + Formate (R07662, EC 3.5.1.-). Catalysed by undecaprenyl phosphate-alpha-L-ara4FN deformylase: P0M04_16830.

## Reaction sequence 97 (genes listed for only part of it)
(1) D-Glucose 1-phosphate <=> dTDP-glucose. dTTP + D-Glucose 1-phosphate <=> Diphosphate + dTDP-glucose (R02328, EC 2.7.7.24). Catalysed by glucose-1-phosphate thymidylyltransferase: rfbA (P0M04_15020).
(2) dTDP-glucose <=> dTDP-4-oxo-6-deoxy-D-glucose. dTDP-glucose <=> dTDP-4-oxo-6-deoxy-D-glucose + H2O (R06513, EC 4.2.1.46). Catalysed by dTDP-glucose 4,6-dehydratase: rfbB (P0M04_15010).
(3) dTDP-4-oxo-6-deoxy-D-glucose <=> dTDP-4-dehydro-beta-L-rhamnose (R06514, EC 5.1.3.13). Catalysed by dTDP-4-dehydrorhamnose 3,5-epimerase: rfbC (P0M04_15025).
(4) dTDP-4-dehydro-beta-L-rhamnose <=> dTDP-L-rhamnose. Reaction R02777. No gene is listed for this step.

## Reaction sequence 98 (genes listed for only part of it)
(1) 5-(2-Hydroxyethyl)-4-methylthiazole <=> 4-Methyl-5-(2-phosphooxyethyl)thiazole. Reaction R04448. No gene is listed for this step.
(2) New starting compound: 4-Amino-5-hydroxymethyl-2-methylpyrimidine <=> 4-Amino-2-methyl-5-(phosphooxymethyl)pyrimidine. ATP + 4-Amino-5-hydroxymethyl-2-methylpyrimidine <=> ADP + 4-Amino-2-methyl-5-(phosphooxymethyl)pyrimidine (R03471, EC 2.7.1.49). Catalysed by hydroxymethylpyrimidine/phosphomethylpyrimidine kinase: P0M04_06755, P0M04_12905.
(3) 4-Amino-2-methyl-5-(phosphooxymethyl)pyrimidine <=> 4-Amino-5-hydroxymethyl-2-methylpyrimidine diphosphate. Reaction R04509 (P0M04_06755, P0M04_12905), as in step 7 of reaction sequence 83.
(4) 4-Amino-5-hydroxymethyl-2-methylpyrimidine diphosphate + 4-Methyl-5-(2-phosphooxyethyl)thiazole <=> Thiamin monophosphate. 4-Amino-5-hydroxymethyl-2-methylpyrimidine diphosphate + 4-Methyl-5-(2-phosphooxyethyl)thiazole <=> Diphosphate + Thiamin monophosphate (R03223, EC 2.5.1.3). Catalysed by thiamine-phosphate pyrophosphorylase: thiE.

## Reaction sequence 99 (genes listed for only part of it)
(1) Dimethylallyl diphosphate + Isopentenyl diphosphate <=> Geranyl diphosphate. Dimethylallyl diphosphate + Isopentenyl diphosphate <=> Diphosphate + Geranyl diphosphate (R01658, EC 2.5.1.1). Catalysed by farnesyl diphosphate synthase: P0M04_04110, P0M04_04480.
(2) Geranyl diphosphate + Isopentenyl diphosphate <=> trans,trans-Farnesyl diphosphate. Geranyl diphosphate + Isopentenyl diphosphate <=> Diphosphate + trans,trans-Farnesyl diphosphate (R02003, EC 2.5.1.10). Catalysed by farnesyl diphosphate synthase: P0M04_04110, P0M04_04480.
(3) trans,trans-Farnesyl diphosphate + Isopentenyl diphosphate <=> Geranylgeranyl diphosphate. Reaction R02061. No gene is listed for this step.

## Reaction sequence 100 (genes listed for only part of it)
(1) L-Arginine <=> Agmatine. L-Arginine <=> Agmatine + CO2 (R00566, EC 4.1.1.19). Catalysed by arginine decarboxylase: P0M04_27625.
(2) Agmatine <=> Putrescine. Reaction R01157. No gene is listed for this step.
(3) New starting compound: S-Adenosyl-L-methionine <=> S-Adenosylmethioninamine. Reaction R00178. No gene is listed for this step.
(4) S-Adenosylmethioninamine + Putrescine <=> Spermidine. S-Adenosylmethioninamine + Putrescine <=> 5'-Methylthioadenosine + Spermidine (R01920, EC 2.5.1.16). Catalysed by spermidine synthase: P0M04_31475.

## Reaction sequence 101 (genes listed for only part of it)
(1) Putrescine <=> N-Acetylputrescine. Reaction R01156. No gene is listed for this step.
(2) N-Acetylputrescine <=> N4-Acetylaminobutanal. N-Acetylputrescine + H2O + Oxygen <=> N4-Acetylaminobutanal + Ammonia + Hydrogen peroxide (R04025, EC 1.4.3.4). Catalysed by monoamine oxidase: P0M04_22085, P0M04_22090, P0M04_22095.
(3) N4-Acetylaminobutanal <=> 4-Acetamidobutanoate. N4-Acetylaminobutanal + NAD+ + H2O <=> 4-Acetamidobutanoate + NADH + H+ (R05050, EC 1.2.1.3). Catalysed by aldehyde dehydrogenase (NAD+): P0M04_03010, P0M04_04865, P0M04_16280, P0M04_19445.
(4) 4-Acetamidobutanoate <=> 4-Aminobutanoate. Reaction R01987. No gene is listed for this step.

## Reaction sequence 102 (genes listed for only part of it)
(1) Triacylglycerol <=> 1,2-Diacyl-sn-glycerol. Triacylglycerol + H2O <=> 1,2-Diacyl-sn-glycerol + Fatty acid (R02250, EC 3.1.1.3). Catalysed by triacylglycerol lipase: P0M04_01830, P0M04_17745.
(2) 1,2-Diacyl-sn-glycerol <=> 1-Acylglycerol. 1,2-Diacyl-sn-glycerol + H2O <=> 1-Acylglycerol + Fatty acid (R02687, EC 3.1.1.3). Catalysed by triacylglycerol lipase: P0M04_01830, P0M04_17745.
(3) 1-Acylglycerol <=> Glycerol. Reaction R01351. No gene is listed for this step.

## Reaction sequence 103 (genes listed for only part of it)
(1) Sedoheptulose 7-phosphate <=> D-glycero-alpha-D-manno-Heptose 7-phosphate (R09769, EC 5.3.1.28). Catalysed by D-sedoheptulose 7-phosphate isomerase: P0M04_09420.
(2) D-glycero-alpha-D-manno-Heptose 7-phosphate <=> D-glycero-alpha-D-manno-Heptose 1,7-bisphosphate. Reaction R09770. No gene is listed for this step.
(3) D-glycero-alpha-D-manno-Heptose 1,7-bisphosphate <=> D-glycero-alpha-D-manno-Heptose 1-phosphate. D-glycero-alpha-D-manno-Heptose 1,7-bisphosphate + H2O <=> D-glycero-alpha-D-manno-Heptose 1-phosphate + Orthophosphate (R09771, EC 3.1.3.83). Catalysed by D-glycero-D-manno-heptose 1,7-bisphosphate phosphatase: P0M04_17055.
(4) D-glycero-alpha-D-manno-Heptose 1-phosphate <=> GDP-D-glycero-alpha-D-manno-heptose. Reaction R09772. No gene is listed for this step.

## Reaction sequence 104 (genes listed for only part of it)
(1) Lycopene <=> delta-Carotene. Reaction R06963. No gene is listed for this step.
(2) delta-Carotene <=> alpha-Carotene (R06962, EC 5.5.1.19). Catalysed by lycopene beta-cyclase: crtY.
(3) alpha-Carotene <=> Zeinoxanthin. alpha-Carotene + 2 Reduced ferredoxin + H+ + Oxygen <=> Zeinoxanthin + 2 Oxidized ferredoxin + H2O (R07530, EC 1.14.15.24). Catalysed by beta-carotene 3-hydroxylase: P0M04_04505.
(4) Zeinoxanthin <=> Lutein. Reaction R07531. No gene is listed for this step.

## Reaction sequence 105 (genes listed for only part of it)
(1) S,S-Dimethyl-beta-propiothetin <=> 3-(Methylthio)propanoate. Reaction R10333. No gene is listed for this step.
(2) 3-(Methylthio)propanoate <=> 3-(Methylthio)propanoyl-CoA. ATP + 3-(Methylthio)propanoate + CoA <=> AMP + Diphosphate + 3-(Methylthio)propanoyl-CoA (R10820, EC 6.2.1.44). Catalysed by 3-(methylthio)propionyl---CoA ligase: P0M04_26880.
(3) 3-(Methylthio)propanoyl-CoA <=> 3-(Methylthio)acryloyl-CoA. 3-(Methylthio)propanoyl-CoA + Acceptor <=> 3-(Methylthio)acryloyl-CoA + Reduced acceptor (R11130, EC 1.3.99.41). Catalysed by 3-(methylsulfanyl)propanoyl-CoA dehydrogenase: P0M04_01105, P0M04_06440.
(4) 3-(Methylthio)acryloyl-CoA <=> Methanethiol + Acetaldehyde. Reaction R10936. No gene is listed for this step.

## Further reactions
  (25R)-3alpha,7alpha,12alpha-Trihydroxy-5beta-cholestan-26-oyl-CoA <=> (25S)-3alpha,7alpha,12alpha-Trihydroxy-5beta-cholestan-26-oyl-CoA (R08734, EC 5.1.99.4). Catalysed by alpha-methylacyl-CoA racemase: P0M04_13140.
  (25R)-3alpha,7alpha-Dihydroxy-5beta-cholestanoyl-CoA <=> (25S)-3alpha,7alpha-Dihydroxy-5beta-cholestanoyl-CoA (R08739, EC 5.1.99.4). Catalysed by alpha-methylacyl-CoA racemase: P0M04_13140.
  3-Oxopropanoate <=> 3-Hydroxypropanoate. 3-Hydroxypropanoate + NADP+ <=> 3-Oxopropanoate + NADPH + H+ (R09289, EC 1.1.1.-). Catalysed by 3-hydroxy acid dehydrogenase / malonic semialdehyde reductase: P0M04_32515.
  3-Oxo-OPC8-CoA <=> OPC6-CoA. OPC6-CoA + Acetyl-CoA <=> CoA + 3-Oxo-OPC8-CoA (R07891, EC 2.3.1.16). Catalysed by acetyl-CoA acyltransferase: P0M04_06430.
  3-Oxo-OPC6-CoA <=> OPC4-CoA. OPC4-CoA + Acetyl-CoA <=> CoA + 3-Oxo-OPC6-CoA (R07895, EC 2.3.1.16). Catalysed by acetyl-CoA acyltransferase: P0M04_06430.
  3-Oxo-OPC4-CoA <=> (+)-7-Isojasmonic acid CoA. (+)-7-Isojasmonic acid CoA + Acetyl-CoA <=> CoA + 3-Oxo-OPC4-CoA (R07899, EC 2.3.1.16). Catalysed by acetyl-CoA acyltransferase: P0M04_06430.
  Acetoacetyl-CoA <=> (R)-3-Hydroxybutanoyl-CoA. (R)-3-Hydroxybutanoyl-CoA + NADP+ <=> Acetoacetyl-CoA + NADPH + H+ (R01977, EC 1.1.1.36). Catalysed by acetoacetyl-CoA reductase: phbB (P0M04_08515), phbB (P0M04_32090).
  2-Oxoglutarate <=> L-Glutamate. L-Glutamate + NADP+ + H2O <=> 2-Oxoglutarate + Ammonia + NADPH + H+ (R00248, EC 1.4.1.13, 1.4.1.3). Catalysed by glutamate dehydrogenase (NAD(P)+): P0M04_16885; glutamate synthase (NADPH) large chain: P0M04_09780; glutamate synthase (NADPH) small chain: P0M04_09785.
  D-Erythrose 4-phosphate + Glycerone phosphate <=> Sedoheptulose 1,7-bisphosphate. Sedoheptulose 1,7-bisphosphate <=> Glycerone phosphate + D-Erythrose 4-phosphate (R01829, EC 4.1.2.13). Catalysed by fructose-bisphosphate aldolase, class II: fba.
  5'-Methylthioadenosine <=> 5-Methylthio-D-ribose. 5'-Methylthioadenosine + H2O <=> Adenine + 5-Methylthio-D-ribose (R01401, EC 3.2.2.9). Catalysed by adenosylhomocysteine nucleosidase: P0M04_08945.
  5'-Methylthioadenosine <=> S-Methyl-5-thio-D-ribose 1-phosphate. 5'-Methylthioadenosine + Orthophosphate <=> Adenine + S-Methyl-5-thio-D-ribose 1-phosphate (R01402, EC 2.4.2.28). Catalysed by purine-nucleoside/S-methyl-5'-thioadenosine phosphorylase / adenosine deaminase: pgeF.
  4-Methylthio-2-oxobutanoic acid <=> L-Methionine. 4-Methylthio-2-oxobutanoic acid + L-Glutamate <=> L-Methionine + 2-Oxoglutarate (R07396, EC 2.6.1.57). Catalysed by aromatic-amino-acid transaminase: P0M04_17635.
  Uroporphyrinogen III <=> Precorrin 2. 2 S-Adenosyl-L-methionine + Uroporphyrinogen III <=> 2 S-Adenosyl-L-homocysteine + Precorrin 2 (R03194, EC 2.1.1.107). Catalysed by uroporphyrin-III C-methyltransferase: cobA (P0M04_00070); uroporphyrin-III C-methyltransferase: P0M04_31820.
  Sirohydrochlorin <=> Cobalt-sirohydrochlorin. Sirohydrochlorin + Cobalt ion <=> Cobalt-sirohydrochlorin + 2 H+ (R05807, EC 4.99.1.3). Catalysed by sirohydrochlorin cobaltochelatase: P0M04_00095.
  Cobyrinate <=> Cob(II)yrinate a,c diamide. Cobyrinate + 2 L-Glutamine + 2 ATP + 2 H2O <=> Cob(II)yrinate a,c diamide + 2 L-Glutamate + 2 ADP + 2 Orthophosphate (R05815, EC 6.3.5.11). Catalysed by cobyrinic acid a,c-diamide synthase: P0M04_05065.
  trans-Anhydromevalonate 5-phosphate <=> Isopentenyl phosphate. trans-Anhydromevalonate 5-phosphate <=> Isopentenyl phosphate + CO2 (R12895, EC 4.1.1.126). Catalysed by flavin prenyltransferase: P0M04_09730.
  5-Oxopentanoate <=> Glutarate. 5-Oxopentanoate + NAD+ + H2O <=> Glutarate + NADH + H+ (R02401, EC 1.2.1.20). Catalysed by succinate-semialdehyde dehydrogenase / glutarate-semialdehyde dehydrogenase: P0M04_11580, P0M04_16250, P0M04_19875.
  Glutarate <=> Glutaryl-CoA. Glutarate + Succinyl-CoA <=> Glutaryl-CoA + Succinate (R13035, EC 2.8.3.-). Catalysed by glutaryl-CoA transferase: P0M04_01185.
  Glutaryl-CoA <=> Crotonoyl-CoA. Glutaryl-CoA + Electron-transferring flavoprotein <=> Crotonoyl-CoA + Reduced electron-transferring flavoprotein + CO2 (R02488, EC 1.3.8.6). Catalysed by glutaryl-CoA dehydrogenase: P0M04_11900.
  L-Lysine <=> D-Lysine (R00460, EC 5.1.1.10). Catalysed by amino-acid racemase: P0M04_20540.
  L-2-Aminoadipate <=> 2-Oxoadipate. L-2-Aminoadipate + 2-Oxoglutarate <=> 2-Oxoadipate + L-Glutamate (R01939, EC 2.6.1.39). Catalysed by 2-aminoadipate transaminase: P0M04_18720.
  Hydrogenobyrinate <=> Hydrogenobyrinate a,c diamide. Hydrogenobyrinate + 2 L-Glutamine + 2 ATP + 2 H2O <=> Hydrogenobyrinate a,c diamide + 2 Orthophosphate + 2 L-Glutamate + 2 ADP (R05224, EC 6.3.5.9). Catalysed by cobyrinic acid a,c-diamide synthase: P0M04_05065.
  Hydrogenobyrinate a,c diamide <=> Cob(II)yrinate a,c diamide. Hydrogenobyrinate a,c diamide + Cobalt ion + ATP + H2O <=> Cob(II)yrinate a,c diamide + Orthophosphate + ADP + H+ (R05227, EC 6.6.1.2). Catalysed by cobaltochelatase CobN: P0M04_31710.
  2-Phosphoglycolate <=> Glycolate. 2-Phosphoglycolate + H2O <=> Glycolate + Orthophosphate (R01334, EC 3.1.3.18). Catalysed by phosphoglycolate phosphatase: P0M04_05165, P0M04_05420, P0M04_10370, P0M04_14980.
  Glycolate + Oxygen <=> Glyoxylate + Hydrogen peroxide (R00475, EC 1.1.3.15). Catalysed by glycolate dehydrogenase FAD-linked subunit: P0M04_04080, P0M04_05855; glycolate dehydrogenase FAD-binding subunit: glcE (P0M04_04075), glcE (P0M04_05850); glycolate dehydrogenase iron-sulfur subunit: glcF (P0M04_04070), glcF (P0M04_05845).
  Glyoxylate + L-Glutamate <=> 2-Oxoglutarate + Glycine. Glycine + 2-Oxoglutarate <=> Glyoxylate + L-Glutamate (R00372, EC 2.6.1.-). Catalysed by 2-aminoadipate transaminase: P0M04_18720.
  Glyoxylate <=> Glycine. L-Alanine + Glyoxylate <=> Pyruvate + Glycine (R00369, EC 2.6.1.-). Catalysed by 2-aminoadipate transaminase: P0M04_18720.
  Hydroxypyruvate <=> D-Glycerate. D-Glycerate + NADP+ <=> Hydroxypyruvate + NADPH + H+ (R01392, EC 1.1.1.79, 1.1.1.81). Catalysed by glyoxylate/hydroxypyruvate reductase: P0M04_09455, P0M04_16355.
  Demethylmenaquinol <=> Menaquinol. Demethylmenaquinol + S-Adenosyl-L-methionine <=> Menaquinol + S-Adenosyl-L-homocysteine (R09736, EC 2.1.1.163). Catalysed by demethylmenaquinone methyltransferase / 2-methoxy-6-polyprenyl-1,4-benzoquinol methylase: ubiE.
  trans-3-Hydroxycinnamate <=> trans-2,3-Dihydroxycinnamate. trans-3-Hydroxycinnamate + Oxygen + NADH + H+ <=> trans-2,3-Dihydroxycinnamate + H2O + NAD+ (R06787, EC 1.14.13.127). Catalysed by 3-(3-hydroxy-phenyl)propionate hydroxylase: P0M04_23860.
  (GlcA)2 (GlcNAc)1 (S)1 <=> (GlcA)1 (GlcNAc)1 (S)1. G13040 + H2O <=> G09660 + D-Glucuronate (R07818, EC 3.2.1.31). Catalysed by beta-glucuronidase: P0M04_06120.
  Coproporphyrin III <=> Fe-coproporphyrin III. Fe-coproporphyrin III + 2 H+ <=> Coproporphyrin III + Fe2+ (R11329, EC 4.99.1.9). Catalysed by protoporphyrin/coproporphyrin ferrochelatase: hemH.
  L-Galactose <=> L-Galactono-1,4-lactone. L-Galactose + NAD+ <=> L-Galactono-1,4-lactone + NADH + H+ (R07675, EC 1.1.1.122). Catalysed by D-threo-aldose 1-dehydrogenase: P0M04_15675, P0M04_29935.
  Oxaloacetate <=> L-Aspartate. L-Aspartate + 2-Oxoglutarate <=> Oxaloacetate + L-Glutamate (R00355, EC 2.6.1.1). Catalysed by aspartate aminotransferase: P0M04_20595.
  Pyruvate <=> L-Alanine. L-Alanine + 2-Oxoglutarate <=> Pyruvate + L-Glutamate (R00258, EC 2.6.1.2). Catalysed by alanine-synthesizing transaminase: P0M04_16870.
  Anthraniloyl-CoA <=> 2-Methylquinolin-4-ol. Anthraniloyl-CoA + 2 Malonyl-CoA <=> 2-Methylquinolin-4-ol + 3 CO2 + 3 CoA (R12049, EC 2.3.1.-). Catalysed by acyl carrier protein: acpP (P0M04_19165), P0M04_21335, P0M04_21340, P0M04_31605.
  Indoleglycerol phosphate <=> Indole. Indoleglycerol phosphate <=> Indole + D-Glyceraldehyde 3-phosphate (R02340, EC 4.2.1.20). Catalysed by tryptophan synthase alpha chain: trpA; tryptophan synthase beta chain: trpB.
  Nitric oxide <=> Nitrous oxide. 2 Nitric oxide + 2 Ferrocytochrome c + 2 H+ <=> Nitrous oxide + 2 Ferricytochrome c + H2O (R00294, EC 1.7.2.5). Catalysed by nitric oxide reductase subunit B: P0M04_22690.
  Acetate <=> Acetyl-CoA. ATP + Acetate + CoA <=> AMP + Diphosphate + Acetyl-CoA (R00235, EC 6.2.1.1). Catalysed by acetyl-CoA synthetase: acs (P0M04_01840), P0M04_20430.
  5,10-Methylenetetrahydrofolate <=> 5-Methyltetrahydrofolate. 5-Methyltetrahydrofolate + NAD+ <=> 5,10-Methylenetetrahydrofolate + NADH + H+ (R07168, EC 1.5.1.54). Catalysed by methylenetetrahydrofolate reductase (NADH): metF (P0M04_07775).
  Thiamin monophosphate <=> Thiamine. Thiamin monophosphate + H2O <=> Thiamine + Orthophosphate (R02135, EC 3.1.3.100). Catalysed by ribosome biogenesis GTPase / thiamine phosphate phosphatase: rsgA (P0M04_01460), rsgA (P0M04_32700).
  L-Tryptophan <=> Tryptamine. L-Tryptophan <=> Tryptamine + CO2 (R00685, EC 4.1.1.105, 4.1.1.28). Catalysed by aromatic-L-amino-acid/L-tryptophan decarboxylase: P0M04_19200.
  2-trans,6-trans-Farnesal <=> Farnesoic acid. 2-trans,6-trans-Farnesal + NAD+ + H2O <=> Farnesoic acid + NADH + H+ (R08146, EC 1.2.1.3). Catalysed by aldehyde dehydrogenase (NAD+): P0M04_03010, P0M04_04865, P0M04_16280, P0M04_19445.
  5-Hydroxyisourate <=> 5-Hydroxy-2-oxo-4-ureido-2,5-dihydro-1H-imidazole-5-carboxylate. 5-Hydroxyisourate + H2O <=> 5-Hydroxy-2-oxo-4-ureido-2,5-dihydro-1H-imidazole-5-carboxylate (R06601, EC 3.5.2.17). Catalysed by 5-hydroxyisourate hydrolase: uraH (P0M04_23195).
  (S)-Allantoin <=> Allantoate. (S)-Allantoin + H2O <=> Allantoate (R02425, EC 3.5.2.5). Catalysed by allantoinase: puuE (P0M04_23185).
  Nicotinate <=> 6-Hydroxynicotinate. Nicotinate + H2O + 2 Ferricytochrome <=> 6-Hydroxynicotinate + 2 Ferrocytochrome + 2 H+ (R09473, EC 1.17.2.1). Catalysed by nicotinate dehydrogenase subunit A: P0M04_28985; nicotinate dehydrogenase subunit B: P0M04_28990.
  Amylose <=> Starch (R02110, EC 2.4.1.18). Catalysed by 1,4-alpha-glucan branching enzyme: P0M04_04225.
  L-Threonine <=> 2-Oxobutanoate. L-Threonine <=> 2-Oxobutanoate + Ammonia (R00996, EC 4.3.1.19). Catalysed by threonine dehydratase: ilvA (P0M04_06590).
  (Gal)1 (GlcNAc)2 (S)1 <=> (Gal)1 (GlcNAc)1 (S)1. G13074 + H2O <=> G01391 + N-Acetyl-D-glucosamine (R07809, EC 3.2.1.52). Catalysed by hexosaminidase: P0M04_05580, P0M04_19935.
  (Gal)1 (GlcNAc)2 (S)2 <=> (Gal)1 (GlcNAc)1 (S)1. G13073 + H2O <=> G01391 + N-Acetyl-D-glucosamine 6-sulfate (R07810, EC 3.2.1.52). Catalysed by hexosaminidase: P0M04_05580, P0M04_19935.
  S-Adenosyl-L-homocysteine <=> S-Ribosyl-L-homocysteine. S-Adenosyl-L-homocysteine + H2O <=> S-Ribosyl-L-homocysteine + Adenine (R00194, EC 3.2.2.9). Catalysed by adenosylhomocysteine nucleosidase: P0M04_08945.
  L-Tryptophan <=> 7-Chloro-L-tryptophan. L-Tryptophan + FADH2 + Cl- + Oxygen + H+ <=> 7-Chloro-L-tryptophan + FAD + 2 H2O (R09570, EC 1.14.19.9). Catalysed by tryptophan 7-halogenase: P0M04_14025, P0M04_14035, P0M04_14465, P0M04_19505, P0M04_19520, P0M04_24325, P0M04_25555, P0M04_25570, P0M04_28270, P0M04_29750, P0M04_32640.
  7,8-Dihydroneopterin 3'-triphosphate <=> 6-Pyruvoyltetrahydropterin. 7,8-Dihydroneopterin 3'-triphosphate <=> 6-Pyruvoyltetrahydropterin + Triphosphate (R04286, EC 4.2.3.12). Catalysed by 6-pyruvoyltetrahydropterin/6-carboxytetrahydropterin synthase: queD.
  L-Serine <=> O-Acetyl-L-serine. L-Serine + Acetyl-CoA <=> O-Acetyl-L-serine + CoA (R00586, EC 2.3.1.30). Catalysed by serine O-acetyltransferase: P0M04_11400, cysE (P0M04_30825).
  L-Tyrosine <=> Tyramine. L-Tyrosine <=> Tyramine + CO2 (R00736, EC 4.1.1.28). Catalysed by aromatic-L-amino-acid/L-tryptophan decarboxylase: P0M04_19200.
  Ammonia <=> L-Glutamine. ATP + L-Glutamate + Ammonia <=> ADP + Orthophosphate + L-Glutamine (R00253, EC 6.3.1.2). Catalysed by glutamine synthetase: P0M04_11590, P0M04_11620.
  (2R)-3-Sulfolactate <=> 3-Sulfopyruvate. (2R)-3-Sulfolactate + NAD+ <=> 3-Sulfopyruvate + NADH + H+ (R07136, EC 1.1.1.37). Catalysed by malate dehydrogenase: P0M04_17160.
  L-Arginine <=> L-Ornithine + Urea. L-Arginine + H2O <=> L-Ornithine + Urea (R00551, EC 3.5.3.1). Catalysed by arginase: P0M04_24610.
  D-Glucuronate <=> D-Fructuronate (R01482, EC 5.3.1.12). Catalysed by glucuronate isomerase: uxaC.
  Propanoyl-CoA <=> Propenoyl-CoA. Electron-transferring flavoprotein + Propanoyl-CoA <=> Reduced electron-transferring flavoprotein + Propenoyl-CoA (R04432, EC 1.3.8.1). Catalysed by butyryl-CoA dehydrogenase: P0M04_09685.
  3-Oxopropanoate <=> Acetyl-CoA. 3-Oxopropanoate + CoA + NAD+ <=> Acetyl-CoA + CO2 + NADH + H+ (R00705, EC 1.2.1.18, 1.2.1.27). Catalysed by malonate-semialdehyde dehydrogenase (acetylating) / methylmalonate-semialdehyde dehydrogenase: P0M04_02935.
  3-Oxopropanoate <=> Acetyl-CoA. 3-Oxopropanoate + CoA + NADP+ <=> Acetyl-CoA + CO2 + NADPH + H+ (R00706, EC 1.2.1.18). Catalysed by malonate-semialdehyde dehydrogenase (acetylating) / methylmalonate-semialdehyde dehydrogenase: P0M04_02935.
  Acetoacetate <=> (R)-3-Hydroxybutanoate. (R)-3-Hydroxybutanoate + NAD+ <=> Acetoacetate + NADH + H+ (R01361, EC 1.1.1.30). Catalysed by 3-hydroxybutyrate dehydrogenase: P0M04_19940, P0M04_21485.
  L-Serine <=> Pyruvate. L-Serine <=> Pyruvate + Ammonia (R00220, EC 4.3.1.17, 4.3.1.19). Catalysed by L-serine dehydratase: P0M04_27125; threonine dehydratase: ilvA.
  3-Aminopropanal <=> beta-Alanine. 3-Aminopropanal + NAD+ + H2O <=> beta-Alanine + NADH + H+ (R00904, EC 1.2.1.3). Catalysed by aldehyde dehydrogenase (NAD+): P0M04_03010, P0M04_04865, P0M04_16280, P0M04_19445.
  8-Amino-7-(carboxyamino)nonanoate <=> Dethiobiotin. 8-Amino-7-(carboxyamino)nonanoate + ATP <=> Dethiobiotin + ADP + Orthophosphate (R12934, EC 6.3.3.3). Catalysed by dethiobiotin synthetase: bioD.
  1D-myo-Inositol 3-phosphate <=> myo-Inositol. 1D-myo-Inositol 3-phosphate + H2O <=> myo-Inositol + Orthophosphate (R01187, EC 3.1.3.25). Catalysed by myo-inositol-1(or 4)-monophosphatase: P0M04_32040.
  5-Hydroxy-L-tryptophan <=> Serotonin. 5-Hydroxy-L-tryptophan <=> Serotonin + CO2 (R02701, EC 4.1.1.28). Catalysed by aromatic-L-amino-acid/L-tryptophan decarboxylase: P0M04_19200.
  3,4-Dihydroxy-L-phenylalanine <=> Dopamine. 3,4-Dihydroxy-L-phenylalanine <=> Dopamine + CO2 (R02080, EC 4.1.1.28). Catalysed by aromatic-L-amino-acid/L-tryptophan decarboxylase: P0M04_19200.
  (S)-Malate <=> Pyruvate + CO2. (S)-Malate + NADP+ <=> Pyruvate + CO2 + NADPH + H+ (R00216, EC 1.1.1.40). Catalysed by malate dehydrogenase (oxaloacetate-decarboxylating)(NADP+): P0M04_12000, P0M04_23955.
  1-Acyl-sn-glycerol 3-phosphate <=> Phosphatidate. Phosphatidate + CoA <=> 1-Acyl-sn-glycerol 3-phosphate + Acyl-CoA (R02241, EC 2.3.1.51). Catalysed by 1-acyl-sn-glycerol-3-phosphate acyltransferase: P0M04_12970, P0M04_13015.
  (S)-1-Pyrroline-5-carboxylate <=> L-Proline. L-Proline + NAD+ <=> (S)-1-Pyrroline-5-carboxylate + NADH + H+ (R01248, EC 1.5.1.2). Catalysed by pyrroline-5-carboxylate reductase: proC.
  Canthaxanthin <=> Phoenicoxanthin. Canthaxanthin + 2 Reduced ferredoxin + H+ + Oxygen <=> Phoenicoxanthin + 2 Oxidized ferredoxin + H2O (R07568, EC 1.14.15.24). Catalysed by beta-carotene 3-hydroxylase: P0M04_04505.
  Phoenicoxanthin <=> Astaxanthin. Phoenicoxanthin + 2 Reduced ferredoxin + H+ + Oxygen <=> Astaxanthin + 2 Oxidized ferredoxin + H2O (R07572, EC 1.14.15.24). Catalysed by beta-carotene 3-hydroxylase: P0M04_04505.
  Prephenate <=> 3-(4-Hydroxyphenyl)pyruvate. Prephenate + NAD+ <=> 3-(4-Hydroxyphenyl)pyruvate + CO2 + NADH + H+ (R01728, EC 1.3.1.12). Catalysed by prephenate dehydrogenase: P0M04_00760.
  Succinate semialdehyde <=> Succinate. Succinate semialdehyde + NAD+ + H2O <=> Succinate + NADH + H+ (R00713, EC 1.2.1.16). Catalysed by succinate-semialdehyde dehydrogenase / glutarate-semialdehyde dehydrogenase: P0M04_11580, P0M04_16250, P0M04_19875.
  Succinate semialdehyde <=> Succinate. Succinate semialdehyde + NADP+ + H2O <=> Succinate + NADPH + H+ (R00714, EC 1.2.1.16, 1.2.1.79). Catalysed by succinate-semialdehyde dehydrogenase / glutarate-semialdehyde dehydrogenase: P0M04_11580, P0M04_16250, P0M04_19875.
  Prephenate <=> L-Arogenate. Oxaloacetate + L-Arogenate <=> L-Aspartate + Prephenate (R01731, EC 2.6.1.57). Catalysed by aromatic-amino-acid transaminase: P0M04_17635.
  L-Ornithine <=> D-Ornithine (R00672, EC 5.1.1.10). Catalysed by amino-acid racemase: P0M04_20540.
  L-Arogenate <=> L-Phenylalanine. L-Arogenate <=> L-Phenylalanine + H2O + CO2 (R00691, EC 4.2.1.51, 4.2.1.91). Catalysed by cyclohexadienyl dehydratase: aroQ; chorismate mutase / prephenate dehydratase: pheA.
  N-Acetyl-D-glucosamine <=> N-Acetyl-D-glucosamine 6-phosphate. ATP + N-Acetyl-D-glucosamine <=> ADP + N-Acetyl-D-glucosamine 6-phosphate (R01201, EC 2.7.1.59). Catalysed by N-acetylglucosamine kinase: P0M04_25075.
  N-Acylsphingosine <=> Glucosylceramide. UDP-glucose + N-Acylsphingosine <=> UDP + Glucosylceramide (R01497, EC 2.4.1.80). Catalysed by ceramide glucosyltransferase: hpnI (P0M04_22880).
  Nitrite <=> Ammonia. Ammonia + 3 NADP+ + 2 H2O <=> Nitrite + 3 NADPH + 3 H+ (R00789, EC 1.7.1.4). Catalysed by nitrite reductase [NAD(P)H] large subunit: P0M04_02795.
  D-Glucose 1-phosphate <=> D-Glucose 6-phosphate (R08639, EC 5.4.2.2). Catalysed by phosphoglucomutase: P0M04_14050; phosphomannomutase / phosphoglucomutase: P0M04_12990.
  GDP-4-dehydro-6-deoxy-D-mannose <=> GDP-L-fucose. GDP-L-fucose + NADP+ <=> GDP-4-dehydro-6-deoxy-D-mannose + NADPH + H+ (R05692, EC 1.1.1.271). Catalysed by GDP-L-fucose synthase: P0M04_00445.
  UDP-alpha-D-galactose <=> UDP-alpha-D-galactofuranose (R00505, EC 5.4.99.9). Catalysed by UDP-galactopyranose mutase: P0M04_01355, glf (P0M04_26150).
  Hexadecanoic acid <=> Palmitoyl-CoA. ATP + Hexadecanoic acid + CoA <=> AMP + Palmitoyl-CoA + Diphosphate (R01280, EC 6.2.1.3). Catalysed by long-chain-fatty-acid---CoA ligase: P0M04_10755, P0M04_10760, P0M04_20900.

Name of this pathway: Metabolic pathways - Telluria mixta
KEGG pathway tmj01100
